Pathway: Degradation of aromatic compounds - Bacillus subtilis QB928
KEGG pathway bsq01220
Organism: Bacillus subtilis QB928 (Prokaryotes > Bacteria > Bacilli > Bacillus)
The steps and any description are KEGG's general ones. This genome's genes are matched to them by orthology.
Class: Pathway map

Reactions
* Catechol => 2-Hydroxymuconate semialdehyde. Catechol + Oxygen <=> 2-Hydroxymuconate semialdehyde (R00816, EC 1.13.11.2). Catalysed by catechol 2,3-dioxygenase: catE (B657_08240).
* 2-Hydroxymuconate <=> gamma-Oxalocrotonate (R03966, EC 5.3.2.6). Catalysed by 4-oxalocrotonate tautomerase: ywhB (B657_37540).
* 4-Methylcatechol => 2-Hydroxy-5-methyl-cis,cis-muconic semialdehyde. 4-Methylcatechol + Oxygen <=> 2-Hydroxy-5-methyl-cis,cis-muconic semialdehyde (R05295, EC 1.13.11.2). Catalysed by catechol 2,3-dioxygenase: catE.
* 2-Hydroxy-5-methyl-cis,cis-muconate <=> 2-Oxo-5-methyl-cis-muconate (R05389, EC 5.3.2.6). Catalysed by 4-oxalocrotonate tautomerase: ywhB.
* 2,3-Dihydroxytoluene => 2-Hydroxy-6-keto-2,4-heptadienoate. 2,3-Dihydroxytoluene + Oxygen <=> 2-Hydroxy-6-keto-2,4-heptadienoate (R04089, EC 1.13.11.2). Catalysed by catechol 2,3-dioxygenase: catE.
* Phenol => 4-Hydroxybenzoate. 4-Hydroxybenzoate <=> Phenol + CO2 (R01238, EC 4.1.1.61). Catalysed by vanillate/4-hydroxybenzoate decarboxylase subunit C: ubiD (B657_03640); flavin prenyltransferase: ubiX (B657_03630); vanillate/4-hydroxybenzoate decarboxylase subunit D: bsdD (B657_03651).
* 4-Hydroxyphenylacetate => 3,4-Dihydroxyphenylacetate. 4-Hydroxyphenylacetate + Oxygen + NADH + H+ <=> 3,4-Dihydroxyphenylacetate + NAD+ + H2O (R02698, EC 1.14.14.9). Catalysed by 4-hydroxyphenylacetate 3-monooxygenase: yoaI (B657_18620).
* 3-Vinylcatechol => 2-Hydroxy-6-oxoocta-2,4,7-trienoate. 3-Vinylcatechol + Oxygen <=> 2-Hydroxy-6-oxoocta-2,4,7-trienoate (R05404, EC 1.13.11.2). Catalysed by catechol 2,3-dioxygenase: catE.
* 1-Hydroxymethylnaphthalene => 1-Naphthaldehyde. 1-Hydroxymethylnaphthalene + NAD+ <=> 1-Naphthaldehyde + NADH + H+ (R06917, EC 1.1.1.1). Catalysed by S-(hydroxymethyl)glutathione dehydrogenase / alcohol dehydrogenase: adhB (B657_26970).
* (2-Naphthyl)methanol => 2-Naphthaldehyde. (2-Naphthyl)methanol + NAD+ <=> 2-Naphthaldehyde + NADH + H+ (R06927, EC 1.1.1.1). Catalysed by S-(hydroxymethyl)glutathione dehydrogenase / alcohol dehydrogenase: adhB.
